292.0 (lanl/friendlyNets): D-Glutamine and D-glutamate metabolism
Organism: Burkholderia cepacia
3 reactions and 3 genes.
The model file names no subsystems; reactions are grouped by the subsystem or pathway that their identifiers have in BiGG, VMH, KEGG or MetaCyc, so a group may be only a fragment of its pathway.

1. UDP-N-acetylmuramate:L-alanine ligase (ADP-forming) (rxn02286_c0), EC 6.3.2.8
   ATP + L-Alanine + UDP-MurNAc → UDP-N-acetylmuramoyl-L-alanine + ADP + Phosphate + H+  (cytosol)
   Genes: WP_059586549.1

2. UDP-N-acetylmuramoyl-L-alanine:D-glutamate ligase(ADP-forming) (rxn02008_c0), EC 6.3.2.9
   ATP + D-Glutamate + UDP-N-acetylmuramoyl-L-alanine → ADP + Phosphate + H+ + UDP-N-acetylmuramoyl-L-alanyl-D-glutamate  (cytosol)
   Genes: WP_021159917.1

3. glutamate racemase (rxn00193_c0), EC 5.1.1.3
   L-Glutamate ⇌ D-Glutamate  (cytosol)
   Genes: WP_069253674.1

Genes: WP_059586549.1, WP_021159917.1, WP_069253674.1